Reactions with no subsystem in an organism or community that the file does not name
Subsystem of SRR9220065.asm1 (Gibbons-Lab/2021_microbiome_course_data), a genome-scale metabolic model of an organism or community that the file does not name. It holds 55 reactions and 50 genes.

- NADH + Phenylacetaldehyde ⇌ NAD+ + Phenylethyl alcohol in the cytosol. Aryl alcohol dehydrogenase, encoded by k141_230_16.
- Decanoyl-CoA (n-C10:0CoA) + NAD+ → Trans-Dec-2-enoyl-CoA + H+ + NADH in the cytosol. Acyl-CoA dehydrogenase (decanoyl-CoA) (EC 1.3.99.3), encoded by k141_330_76.
- Dodecanoyl-CoA (n-C12:0CoA) + NAD+ → Trans-Dodec-2-enoyl-CoA + H+ + NADH in the cytosol. Acyl-CoA dehydrogenase (dodecanoyl-CoA), encoded by k141_330_76.
- Citrate ⇌ Cis-Aconitate + H2O in the cytosol. Aconitase I, encoded by k141_338_75.
- Cis-Aconitate + H2O ⇌ Isocitrate in the cytosol. Aconitase II, encoded by k141_338_75.
- 3'-Phosphoadenylylselenate + Reduced thioredoxin → 2 H+ + Adenosine 3',5'-bisphosphate + Selenite + Oxidized thioredoxin in the cytosol. Phosphoadenylyl selenate reductase  thioredoxin, encoded by k141_320_6 or k141_361_5 or k141_65_7.
- 5-amino-1-(5-phospho-D-ribosyl)imidazole + ATP + CO2 + H2O → 5-Carboxyamino-1-(5-phospho-D-ribosyl)imidazole + ADP + 2 H+ + Phosphate in the cytosol. Phosphoribosylaminoimidazole carboxylase, encoded by k141_476_1.
- 5-Carboxyamino-1-(5-phospho-D-ribosyl)imidazole → 5-amino-1-(5-phospho-D-ribosyl)imidazole-4-carboxylate in the cytosol. Phosphoribosylaminoimidazole carboxymutase, encoded by k141_476_2.
- Chorismate + Ammonia → Anthranilate + H2O + Pyruvate in the cytosol. Anthranilate synthase (NH3), encoded by k141_160_47 and k141_287_162.
- 2 H+ + Pyruvate + Thiamine diphosphate → 2-(alpha-Hydroxyethyl)thiamine diphosphate + CO2 in the cytosol. Pyruvate acetaldehydetransferase (decarboxylating), encoded by k141_338_112 and k141_642_4 and k141_733_667.
- 2-(alpha-Hydroxyethyl)thiamine diphosphate + 2-Oxobutanoate → (S)-2-Aceto-2-hydroxybutanoate + H+ + Thiamine diphosphate in the cytosol. 2-aceto-2-hydroxybutanoate synthase, encoded by k141_338_112 and k141_642_4 and k141_733_667.
- 2-(alpha-Hydroxyethyl)thiamine diphosphate ⇌ Acetaldehyde + Thiamine diphosphate in the cytosol. PDC, no gene assigned.
- 0.000223 10-Formyltetrahydrofolate + 0.513689 L-Alanine + 0.000223 S-Adenosyl-L-methionine + 0.295792 L-Arginine + 0.241055 L-Asparagine + 0.241055 L-Aspartate + 54.1248 ATP + 0.005205 Calcium + 0.005205 Chloride + 0.000576 CoA + 0.0001 Co2+ + 0.133508 CTP + 0.000709 Copper + 0.09158 L-Cysteine + 0.026166 DATP + 0.027017 DCTP + 0.027017 DGTP + 0.026166 DTTP + 0.000223 FAD + 0.006715 Fe2+ + 0.007808 Iron (Fe3+) + 0.26316 L-Glutamine + 0.26316 L-Glutamate + 0.612638 Glycine + 0.215096 GTP + 48.6015 H2O + 0.094738 L-Histidine + 0.290529 L-Isoleucine + 0.195193 Potassium + 0.450531 L-Leucine + 0.343161 L-Lysine + 0.153686 L-Methionine + 0.008675 Magnesium + 0.000223 5,10-Methylenetetrahydrofolate + 0.000691 Manganese + 0.0001 Menaquinol 8 + 0.001831 NAD+ + 0.000447 NADP+ + 0.185265 L-Phenylalanine + 0.221055 L-Proline + 0.000223 Pyridoxal 5'-phosphate + 0.000223 Riboflavin C17H20N4O6 + 0.215792 L-Serine + 0.004338 Sulfate + 0.000223 5,6,7,8-Tetrahydrofolate + 0.000223 Thiamine diphosphate + 0.253687 L-Threonine + 0.056843 L-Tryptophan + 0.137896 L-Tyrosine + 0.1 Undecaprenyl-diphospho-N-acetylmuramoyl-(N-acetylglucosamine)-L-ala-D-glu-meso-2,6-diaminopimeloyl-D-ala-D-ala + 0.144104 UTP + 0.423162 L-Valine + 0.000341 Zinc → 53.95 ADP + 53.95 H+ + 53.9457 Phosphate + 0.773903 Diphosphate in the cytosol. Biomass reaction, no gene assigned.
- 2-(alpha-Hydroxyethyl)thiamine diphosphate + Pyruvate → (S)-2-Acetolactate + H+ + Thiamine diphosphate in the cytosol. Acetolactate synthase, encoded by k141_338_112 and k141_642_4 and k141_733_667.
- 2 H+ + NADH + Ammonia + Pyruvate → L-Alanine + H2O + NAD+ in the cytosol. L-alanine dehydrogenase, encoded by k141_598_106.
- L-Asparagine + H2O → L-Aspartate + H+ + Ammonia in the cytosol. L-asparaginase, encoded by k141_692_393.
- L-Aspartate + H2O + O2 → Hydrogen peroxide + H+ + Ammonia + Oxaloacetate in the cytosol. L-aspartate oxidase (deaminating; oxaloacetate), encoded by k141_320_14.
- 2 Hydrogen peroxide → 2 H2O + O2 in the periplasm. Catalase  periplasm, encoded by k141_733_28.
- ATP + CO2 + Ammonia → ADP + Carbamoyl phosphate + H+ in the cytosol. Carbamate kinase, encoded by k141_304_18.
- ATP + Ammonia + UTP → ADP + CTP + H+ + Phosphate in the cytosol. CTP synthase (NH3), encoded by k141_643_42.
- Cyanate + 2 H+ + Bicarbonate → 2 CO2 + Ammonia in the cytosol. Cyanate aminohydrolase, encoded by k141_361_149.
- Dihydromonapterin + H+ + NADH → NAD+ + Tetrahydromonapterin in the cytosol. Dihydromonapterin reductase, encoded by k141_476_26.
- 2 5 Diamino 6 hydroxy 4 5 phosphoribosylamino pyrimidine + H2O → 5-Amino-6-(5'-phosphoribosylamino)uracil + Ammonia in the cytosol. Diaminohydroxyphosphoribosylaminopyrimidine deaminase, encoded by k141_361_83.
- N2-Formyl-N1-(5-phospho-D-ribosyl)glycinamide + 2 H+ + 5,6,7,8-Tetrahydrofolate → N1-(5-Phospho-D-ribosyl)glycinamide + H2O + 5,10-Methenyltetrahydrofolate in the cytosol. FGFT, encoded by k141_320_89 or k141_733_147.
- Flavodoxin (oxidized) - obsolete + H+ + NADPH → Flavodoxin (reduced) - obsolete + NADP+ in the cytosol. Flavodoxin reductase (NADPH) (EC 1.19.1.1), encoded by (k141_476_123 and k141_651_74) or (k141_493_98 and k141_651_74).
- H+ + Bicarbonate ⇌ Carbonic acid in the cytosol. Carboxylic acid dissociation, spontaneous (no gene).
- L-Histidinol + NAD+ → 2 H+ + L-Histidinal + NADH in the cytosol. Histidinol dehydrogenase, encoded by k141_733_300.
- H2O + L-Histidinal + NAD+ → H+ + L-Histidine + NADH in the cytosol. Histidinal dehydrogenase, encoded by k141_733_300.
- H2O + 4 Porphobilinogen → 4 H+ + Hydroxymethylbilane + 4 Ammonia in the cytosol. Hydroxymethylbilane synthase, encoded by k141_65_28.
- H+ + L-Malate → CO2 + L-Lactate in the cytosol. Malolactic enzyme, encoded by k141_230_15.
- 2-C-methyl-D-erythritol 2,4-cyclodiphosphate + 2 Reduced ferredoxin + H+ → 2 Oxidized ferredoxin + 1-hydroxy-2-methyl-2-(E)-butenyl 4-diphosphate + H2O in the cytosol. 2C-methyl-D-erythritol 2,4 cyclodiphosphate dehydratase (FRDX), encoded by k141_320_73.
- Hydrogen peroxide + H+ + NADH → 2 H2O + NAD+ in the cytosol. NADH peroxidase (EC 1.11.1.1), encoded by k141_643_117 or (k141_476_55 and k141_476_56).
- H+ + NADH + O2 → Hydrogen peroxide + NAD+ in the cytosol. NADH oxidase (EC 1.6.3.1, 1.6.3.3), encoded by k141_476_56 or k141_643_117 or k141_789_2.
- H2O + Phosphonate → Hydrogen + Phosphate in the periplasm. Phosphonate hydrogenase (periplasm), encoded by k141_361_113.
- Farnesyl diphosphate + 4 Isopentenyl diphosphate → All-trans-Heptaprenyl diphosphate + 4 Diphosphate in the cytosol. Prenyl transferase, encoded by k141_252_87.
- L-Threonine → 2-Oxobutanoate + H+ + Ammonia in the cytosol. L-threonine deaminase, encoded by k141_642_8.
- GTP + Thymidine → DTMP + GDP + H+ in the cytosol. Thymidine kinase GTPThymidine, encoded by k141_160_21.
- C'-(3-Indolyl)-glycerol 3-phosphate → Glyceraldehyde 3-phosphate + Indole in the cytosol. Tryptophan synthase, encoded by k141_160_43 and k141_160_44.
- Indole + L-Serine ⇌ H2O + L-Tryptophan in the cytosol. Tryptophan synthase, encoded by k141_160_43 and k141_160_44.
- Indolepyruvate + L-Phenylalanine ⇌ Phenylpyruvate + L-Tryptophan in the cytosol. Aromatic amino acid aminotransferase phenylalanine, encoded by k141_476_50.
- 4-Methyl-2-oxopentanoate + L-Phenylalanine ⇌ L-Leucine + Phenylpyruvate in the cytosol. Aromatic amino acid aminotransferase phenylalanine, encoded by k141_476_50.
- 4-Methyl-2-oxopentanoate + L-Tryptophan ⇌ Indolepyruvate + L-Leucine in the cytosol. Aromatic amino acid aminotransferase tryptophan, encoded by k141_476_50.
- (S)-3-Methyl-2-oxopentanoate + L-Tryptophan ⇌ L-Isoleucine + Indolepyruvate in the cytosol. Aromatic amino acid aminotransferase tryptophan, encoded by k141_476_50.
- (S)-3-Methyl-2-oxopentanoate + L-Phenylalanine ⇌ L-Isoleucine + Phenylpyruvate in the cytosol. Aromatic amino acid aminotransferase phenylalanine, encoded by k141_476_50.
- (S)-3-Methyl-2-oxopentanoate + L-Tyrosine ⇌ 3-(4-Hydroxyphenyl)pyruvate + L-Isoleucine in the cytosol. Aromatic amino acid aminotransferase tyrosine, encoded by k141_476_50.
- 4-Methyl-2-oxopentanoate + L-Tyrosine ⇌ 3-(4-Hydroxyphenyl)pyruvate + L-Leucine in the cytosol. Aromatic amino acid aminotransferase tyrosine, encoded by k141_476_50.
- Phenylpyruvate + L-Tyrosine ⇌ 3-(4-Hydroxyphenyl)pyruvate + L-Phenylalanine in the cytosol. Aromatic amino acid aminotransferase tyrosine, encoded by k141_476_50.
- Indolepyruvate + L-Tyrosine ⇌ 3-(4-Hydroxyphenyl)pyruvate + L-Tryptophan in the cytosol. Aromatic amino acid aminotransferase tyrosine, encoded by k141_476_50.
- 3'-Phosphoadenylylselenate + Glutaredoxin (reduced) → Glutaredoxin (oxidized) + 2 H+ + Adenosine 3',5'-bisphosphate + Selenite in the cytosol. Phosphoadenylyl selenate reductase  glutaredoxin, encoded by k141_499_57.
- Glutaredoxin (oxidized) + 2 Reduced glutathione → Glutaredoxin (reduced) + Oxidized glutathione in the cytosol. Glutaredoxin reductase (EC 1.8.4.2), encoded by k141_499_57 or k141_598_53 or k141_692_131 or k141_692_331.
- ATP + L-Glutamate + Ammonia → ADP + L-Glutamine + Phosphate in the cytosol. Glutamine synthetase, encoded by k141_651_16.
- L-Glutamine + H2O → L-Glutamate + H+ + Ammonia in the cytosol. Glutaminase, encoded by k141_598_157.
- ATP + L-Glutamate + TRNA (Glu) → AMP + L-Glutamyl-tRNA(Glu) + Diphosphate in the cytosol. Glutamyl tRNA synthetase, encoded by k141_733_690.
- Glyoxylate + 2 H+ + NADH + Ammonia → Glycine + H2O + NAD+ in the cytosol. Glycine oxidoreductase (NADH), encoded by k141_598_106.
- Glycine + H2O + O2 → Glyoxylate + Hydrogen peroxide + H+ + Ammonia in the cytosol. Glycine oxidase, encoded by k141_234_18.

Genes: k141_230_16, k141_338_112, k141_642_4, k141_733_667, k141_330_76, k141_338_75, k141_320_6, k141_361_5, k141_65_7, k141_499_57, k141_476_1, k141_476_2, k141_598_106, k141_160_47, k141_287_162, k141_692_393, k141_320_14, k141_733_28, k141_304_18, k141_643_42, k141_361_149, k141_476_26, k141_361_83, k141_320_89, k141_733_147, k141_476_123, k141_651_74, k141_493_98, k141_651_16, k141_598_157, k141_733_690, k141_234_18, k141_598_53, k141_692_131, k141_692_331, k141_733_300, k141_65_28, k141_230_15, k141_320_73, k141_643_117, k141_476_55, k141_476_56, k141_789_2, k141_361_113, k141_252_87, k141_642_8, k141_160_21, k141_160_43, k141_160_44, k141_476_50